GFM_MEintmetabat283_SEED_model (celawson87/reverseEcology): Valine, leucine and isoleucine degradation
Organism: an organism or community that the file does not name
10 reactions and 5 genes.
The model file names no subsystems; reactions are grouped by the subsystem or pathway that their identifiers have in BiGG, VMH, KEGG or MetaCyc, so a group may be only a fragment of its pathway.

- Methacrylyl-CoA + H2O <=> (S)-3-Hydroxyisobutyryl-CoA in the cytosol_0. (S)-3-Hydroxyisobutyryl-CoA hydro-lyase (EC 4.2.1.17), encoded by kb|g.236091.CDS.276 or kb|g.236091.CDS.117.
- 2-methyl-3-hydroxy-butyryl-CoA + NAD <=> H+ + 2-Methylacetoacetyl-CoA + NADH in the cytosol_0. (2S,3S)-3-hydroxy-2-methylbutanoyl-CoA:NAD+ oxidoreductase (EC 1.1.1.35), encoded by unknown gene and kb|g.236091.CDS.117.
- Propionyl-CoA + Acetyl-CoA <=> 2-Methylacetoacetyl-CoA + CoA in the cytosol_0. Propanoyl-CoA:acetyl-CoA C-acyltransferase (EC 2.3.1.16), encoded by kb|g.236091.CDS.116.
- 2-Oxoglutarate + L-Leucine <=> 4MOP + L-Glutamate in the cytosol_0. L-Leucine:2-oxoglutarate aminotransferase (EC 2.6.1.6), encoded by kb|g.236091.CDS.590.
- 2-Oxoglutarate + L-Isoleucine <=> 3MOP + L-Glutamate in the cytosol_0. L-Isoleucine:2-oxoglutarate aminotransferase (EC 2.6.1.42), encoded by kb|g.236091.CDS.590.
- 2-Oxoglutarate + L-Valine <=> 3-Methyl-2-oxobutanoate + L-Glutamate in the cytosol_0. L-Valine:2-oxoglutarate aminotransferase (EC 2.6.1.6), encoded by kb|g.236091.CDS.590.
- Isovaleryl-CoA + Dihydrolipoamide <=> S-(3-Methylbutanoyl)-dihydrolipoamide-E + CoA in the cytosol_0. 3-methylbutanoyl-CoA:enzyme N6-(dihydrolipoyl)lysine (EC 2.3.1.168), encoded by kb|g.236091.CDS.720.
- Dihydrolipoamide + 2-Methylbutyryl-CoA <=> CoA + S-(2-Methylbutanoyl)-dihydrolipoamide-E in the cytosol_0. (S)-2-methylbutanoyl-CoA:enzyme N6-(dihydrolipoyl)lysine (EC 2.3.1.168), encoded by kb|g.236091.CDS.720.
- 2-methyl-3-hydroxy-butyryl-CoA <=> H2O + Tiglyl-CoA in the cytosol_0. (2S,3S)-3-Hydroxy-2-methylbutanoyl-CoA hydro-liase (EC 4.2.1.17), encoded by kb|g.236091.CDS.276 or kb|g.236091.CDS.117.
- Dihydrolipoamide + Isobutyryl-CoA <=> CoA + S-(2-Methylpropionyl)-dihydrolipoamide in the cytosol_0. 2-methylpropanoyl-CoA:enzyme N6-(dihydrolipoyl)lysine (EC 2.3.1.168), encoded by kb|g.236091.CDS.720.

Genes: kb|g.236091.CDS.276, kb|g.236091.CDS.117, kb|g.236091.CDS.590, kb|g.236091.CDS.720, kb|g.236091.CDS.116